Cardiolipin Biosynthesis CL(20:3(11Z,14Z,17Z)/18:1(9Z)/18:0/16:0) (SMP0699356)

Organism: Rattus norvegicus
Category: Metabolite Pathway / Metabolic
Propagated by homology from SMP0240734

Description:
Cardiolipin (CL) is an important component of the inner mitochondrial membrane where it constitutes about 20% of the total lipid composition. It is essential for the optimal function of numerous enzymes that are involved in mitochondrial energy metabolism (Wikipedia). Cardiolipin biosynthesis occurs mainly in the mitochondria, but there also exists an alternative synthesis route for CDP-diacylglycerol that takes place in the endoplasmic reticulum. This second route may supplement this pathway. All membrane-localized enzymes are coloured dark green in the image. First, dihydroxyacetone phosphate (or glycerone phosphate) from glycolysis is used by the cytosolic enzyme glycerol-3-phosphate dehydrogenase [NAD(+)] to synthesize sn-glycerol 3-phosphate. Second, the mitochondrial outer membrane enzyme glycerol-3-phosphate acyltransferase esterifies an acyl-group to the sn-1 position of sn-glycerol 3-phosphate to form 1-acyl-sn-glycerol 3-phosphate (lysophosphatidic acid or LPA). Third, the enzyme 1-acyl-sn-glycerol-3-phosphate acyltransferase converts LPA into phosphatidic acid (PA or 1,2-diacyl-sn-glycerol 3-phosphate) by esterifying an acyl-group to the sn-2 position of the glycerol backbone. PA is then transferred to the inner mitochondrial membrane to continue cardiolipin synthesis. Fourth, magnesium-dependent phosphatidate cytidylyltransferase catalyzes the conversion of PA into CDP-diacylglycerol. Fifth, CDP-diacylglycerol--glycerol-3-phosphate 3-phosphatidyltransferase synthesizes phosphatidylglycerophosphate (PGP). Sixth, phosphatidylglycerophosphatase and protein-tyrosine phosphatase dephosphorylates PGP to form phosphatidylglycerol (PG). Last, cardiolipin synthase catalyzes the synthesis of cardiolipin by transferring a phosphatidyl group from a second CDP-diacylglycerol to PG. It requires a divalent metal cation cofactor.

References:
PMID 15057822, PMID 22673903, PMID 15489334, PMID 15632090